AGORA 1.03 Erysipelotrichaceae bacterium 5_2_54FAA: Cell wall biosynthesis
Organism: Erysipelotrichaceae bacterium 5_2_54FAA
33 reactions and 23 genes.

reaction | equation | compartment | EC | gene rule | PMID
AMAA: N-acetylmuramoyl-L-alanine amidase | N-Acetyl-D-muramoyl-L-alanine + Water => N-Acetyl-D-muramoate + L-alanine | cytosol | 3.5.1.28 | 552396.3.peg.996 | -
UAMAS: UDP-N-acetylmuramoyl-L-alanine synthetase | L-alanine + ATP + UDP-N-acetylmuramate => ADP + proton + hydrogenphosphate + UDP-N-acetylmuramoyl-L-alanine | cytosol | 6.3.2.8 | 552396.3.peg.837 | -
UAMAGS: UDP-N-acetylmuramoyl-L-alanyl-D-glutamate synthetase | ATP + D-Glutamate + UDP-N-acetylmuramoyl-L-alanine => ADP + proton + hydrogenphosphate + UDP-N-acetylmuramoyl-L-alanyl-D-glutamate | cytosol | 6.3.2.9 | 552396.3.peg.2311 | -
UAAGDS: UDP-N-acetylmuramoyl-L-alanyl-D-glutamyl-meso-2,6-diaminopimelate synthetase | meso-2,6-Diaminoheptanedioate + ATP + UDP-N-acetylmuramoyl-L-alanyl-D-glutamate => ADP + proton + hydrogenphosphate + UDP-N-acetylmuramoyl-L-alanyl-D-gamma-glutamyl-meso-2,6-diaminopimelate | cytosol | 6.3.2.13 | 552396.3.peg.2313 or 552396.3.peg.980 | -
UGMDDS: UDP-N-acetylmuramoyl-L-alanyl-D-glutamyl-meso-2,6-diaminopimeloyl-D-alanyl-D-alanine synthetase | D-Alanyl-D-alanine + ATP + UDP-N-acetylmuramoyl-L-alanyl-D-gamma-glutamyl-meso-2,6-diaminopimelate => ADP + proton + hydrogenphosphate + UDP-N-acetylmuramoyl-L-alanyl-D-glutamyl-meso-2,6-diaminopimeloyl-D-alanyl-D-alanine | cytosol | 6.3.2.10 | 552396.3.peg.1357 or 552396.3.peg.2269 | -
PAPPT3: phospho-N-acetylmuramoyl-pentapeptide-transferase (meso-2,6-diaminopimelate) | Undecaprenyl phosphate + UDP-N-acetylmuramoyl-L-alanyl-D-glutamyl-meso-2,6-diaminopimeloyl-D-alanyl-D-alanine => Undecaprenyl-diphospho-N-acetylmuramoyl-L-alanyl-D-glutamyl-meso-2,6-diaminopimeloyl-D-alanyl-D-alanine + UMP | cytosol | 2.7.8.13 | 552396.3.peg.2312 | -
UAGPT3: UDP-N-acetylglucosamine-N-acetylmuramyl-(pentapeptide)pyrophosphoryl-undecaprenol N-acetylglucosamine transferase | UDP-N-acetyl-alpha-D-glucosamine(2-) + Undecaprenyl-diphospho-N-acetylmuramoyl-L-alanyl-D-glutamyl-meso-2,6-diaminopimeloyl-D-alanyl-D-alanine => proton + Undecaprenyl-diphospho-N-acetylmuramoyl-(N-acetylglucosamine)-L-ala-D-glu-meso-2,6-diaminopimeloyl-D-ala-D-ala + UDP | cytosol | 2.4.1.227 | 552396.3.peg.1268 | -
PEPGLY: Peptidoglycan subunit synthesis | Peptidoglycan polymer (n-1 subunits) + proton + Undecaprenyl-diphospho-N-acetylmuramoyl-(N-acetylglucosamine)-L-ala-D-glu-meso-2,6-diaminopimeloyl-D-ala-D-ala => Peptidoglycan polymer (n subunits) + carbon dioxide + Undecaprenyl diphosphate | cytosol | - | 552396.3.peg.1066 or 552396.3.peg.1865 or 552396.3.peg.54 | -
UDCPDP: undecaprenyl-diphosphatase | Water + Undecaprenyl diphosphate => proton + hydrogenphosphate + Undecaprenyl phosphate | cytosol | - | 552396.3.peg.2310 | -
ACGAMT: UDP-N-acetylglucosamine:undecaprenylphosphate N-acetylglucosamine -1-phosphate transferase | UDP-N-acetyl-alpha-D-glucosamine(2-) + Undecaprenyl phosphate => UMP + Undecaprenyl diphospho N-acetyl-glucosamine | cytosol | - | 552396.3.peg.201 | -
TEICH45: teichuronic acid n=45 unlinked GalNAc-GlcA repeated | 45 UDP-N-acetyl-D-galactosamine(2-) + 45 UDP-D-glucuronate <=> 45 proton + teichuronic acid (GlcA + GalNac, 45 repeating unit) + 45 UDP + 45 UMP | cytosol | - | 552396.3.peg.2038 | -
PAPPT2: phospho-N-acetylmuramoyl-pentapeptide-transferase (gamma-glutamate) | UDP-N-acetylmuramoyl-L-alanyl-gamma-D-glutamyl-L-lysyl-D-alanyl-D-alanine + Undecaprenyl phosphate => Undecaprenyl-diphospho-N-acetylmuramoyl-L-alanyl-gamma-D-glutamyl-L-lysyl-D-alanyl-D-alanine + UMP | cytosol | 2.7.8.13 | 552396.3.peg.2312 | -
UAGPT2: UDP-N-acetylglucosamine-N-acetylmuramyl-(pentapeptide)pyrophosphoryl-undecaprenol N-acetylglucosamine transferase | Undecaprenyl-diphospho-N-acetylmuramoyl-L-alanyl-gamma-D-glutamyl-L-lysyl-D-alanyl-D-alanine + UDP-N-acetyl-alpha-D-glucosamine(2-) => proton + Undecaprenyl-diphospho-N-acetylmuramoyl-(N-acetylglucosamine)-L-alanyl-gamma-D-glutamyl-L-lysyl-D-alanyl-D-alanine + UDP | cytosol | 2.4.1.227 | 552396.3.peg.1268 | -
TECAAE: Teichoic acid D-alanine substituted export | Peptidoglycan polymer (n-1 subunits) + Prenol-45n teichoic acid-alanine substituted <=> glycerol teichoic acid (n=45), linked, D-ala substituted + Undecaprenyl phosphate | cytosol | - | (552396.3.peg.1010 and 552396.3.peg.654) or (552396.3.peg.654 and 552396.3.peg.655) | -
TECAGE: Teichoic acid glucose substituted export | Peptidoglycan polymer (n-1 subunits) + Prenol-45n teichoic acid-glucose substituted <=> glycerol teichoic acid (n=45), linked, glucose substituted + Undecaprenyl phosphate | cytosol | - | (552396.3.peg.1010 and 552396.3.peg.654) or (552396.3.peg.654 and 552396.3.peg.655) | -
TECAUE: Teichoic acid unsubstituted export | Peptidoglycan polymer (n-1 subunits) + Prenol-45n teichoic acid <=> glycerol teichoic acid (n=45), linked, unsubstituted + Undecaprenyl phosphate | cytosol | - | (552396.3.peg.1010 and 552396.3.peg.654) or (552396.3.peg.654 and 552396.3.peg.655) | -
CDPGLYCGPT: CDP-glycerol polyglycerophosphate glycerophosphotransferase | N-Acetyl-beta-D-mannosaminyl-1,4-N-acetyl-D- glucosaminyldiphosphoundecaprenol + 45 CDPglycerol <=> 45 CMP + 45 proton + Prenol-45n teichoic acid | cytosol | - | 552396.3.peg.657 | -
G1PACT: glucosamine-1-phosphate N-acetyltransferase | Acetyl-CoA + D-Glucosamine 1-phosphate => N-Acetyl-D-glucosamine 1-phosphate + Coenzyme A + proton | cytosol | 2.3.1.157, 2.3.1.4 | 552396.3.peg.364 | -
HDG3PACT: Hexadecanoyl(palmitoyl)-glycerol-3-phosphate O-acyltransferase | Glycerol 3-phosphate + fa6coa,Iso-C16:0 CoA Isohexadecanoyl-CoA <=> 1-hexadecanoyl-sn-glycerol 3-phosphate + Coenzyme A | cytosol | - | 552396.3.peg.1004 | -
PGAMT: phosphoglucosamine mutase | D-Glucosamine 1-phosphate <=> D-Glucosamine 6-phosphate | cytosol | 5.4.2.10 | 552396.3.peg.2279 | -
SGAT: Stearoyl-glycerol-3-phosphate O-acyltransferase | Glycerol 3-phosphate + Stearoyl-CoA (n-C18:0CoA) => 1-octadecanoyl-sn-glycerol 3-phosphate + Coenzyme A | cytosol | - | 552396.3.peg.1004 | -
TDG3PACT: Tetradecanoyl-CoA(myristoyl)-glycerol-3-phosphate O-acyltransferase | Glycerol 3-phosphate + Tetradecanoyl-CoA (n-C14:0CoA) <=> 1-tetradecanoyl-sn-glycerol 3-phosphate + Coenzyme A | cytosol | - | 552396.3.peg.1004 | -
TECA5S140: myristoyl-lipoteichoic acid synthesis (n=24), linked, N-acetylglucosamine substituted | Myristoyllipoteichoic acid (n=24), linked, unsubstituted + 24 UDP-N-acetyl-alpha-D-glucosamine(2-) <=> 24 proton + Myristoyllipoteichoic acid (n=24), linked, N-acetyl-D-glucosamine + 24 UDP | cytosol | - | 552396.3.peg.201 | -
TECA5S160: palmitoyl-lipoteichoic acid synthesis (n=24), linked, N-acetylglucosamine substituted | Palmitoyllipoteichoic acid (n=24), linked, unsubstituted + 24 UDP-N-acetyl-alpha-D-glucosamine(2-) <=> 24 proton + Palmitoyllipoteichoic acid (n=24), linked, N-acetyl-D-glucosamine + 24 UDP | cytosol | - | 552396.3.peg.201 | -
TECA5S180: stearoyl-lipoteichoic acid synthesis (n=24), linked, N-acetylglucosamine substituted | Stearoyllipoteichoic acid (n=24), linked, unsubstituted + 24 UDP-N-acetyl-alpha-D-glucosamine(2-) <=> 24 proton + Stearoyllipoteichoic acid (n=24), linked, N-acetyl-D-glucosamine + 24 UDP | cytosol | - | 552396.3.peg.201 | -
TECA5SAI15: anteisopentadecanoyl-lipoteichoic acid synthesis (n=24), linked, N-acetylglucosamine substituted | Anteisopentadecanoyllipoteichoic acid (n=24), linked, unsubstituted + 24 UDP-N-acetyl-alpha-D-glucosamine(2-) <=> Anteisopentadecanoyllipoteichoic acid (n=24), linked, N-acetyl-D-glucosamine + 24 proton + 24 UDP | cytosol | - | 552396.3.peg.201 | -
TECA5SAI17: anteisoheptadecanoyl-lipoteichoic acid synthesis (n=24), linked, N-acetylglucosamine substituted | Anteisoheptadecanoyllipoteichoic acid (n=24), linked, unsubstituted + 24 UDP-N-acetyl-alpha-D-glucosamine(2-) <=> Anteisoheptadecanoyllipoteichoic acid (n=24), linked, N-acetyl-D-glucosamine + 24 proton + 24 UDP | cytosol | - | 552396.3.peg.201 | -
TECA5SI14: isotetradecanoyl-lipoteichoic acid synthesis (n=24), linked, N-acetylglucosamine substituted | Isotetradecanoyllipoteichoic acid (n=24), linked, unsubstituted + 24 UDP-N-acetyl-alpha-D-glucosamine(2-) <=> 24 proton + Isotetradecanoyllipoteichoic acid (n=24), linked, N-acetyl-D-glucosamine + 24 UDP | cytosol | - | 552396.3.peg.201 | -
TECA5SI15: isopentadecanoyl-lipoteichoic acid synthesis (n=24), linked, N-acetylglucosamine substituted | Isopentadecanoyllipoteichoic acid (n=24), linked, unsubstituted + 24 UDP-N-acetyl-alpha-D-glucosamine(2-) <=> 24 proton + Isopentadecanoyllipoteichoic acid (n=24), linked, N-acetyl-D-glucosamine + 24 UDP | cytosol | - | 552396.3.peg.201 | -
TECA5SI16: isohexadecanoyl-lipoteichoic acid synthesis (n=24), linked, N-acetylglucosamine substituted | Isohexadecanoyllipoteichoic acid (n=24), linked, unsubstituted + 24 UDP-N-acetyl-alpha-D-glucosamine(2-) <=> 24 proton + Isohexadecanoyllipoteichoic acid (n=24), linked, N-acetyl-D-glucosamine + 24 UDP | cytosol | - | 552396.3.peg.201 | -
TECA5SI17: isoheptadecanoyl-lipoteichoic acid synthesis (n=24), linked, N-acetylglucosamine substituted | Isoheptadecanoyllipoteichoic acid (n=24), linked, unsubstituted + 24 UDP-N-acetyl-alpha-D-glucosamine(2-) <=> 24 proton + Isoheptadecanoyllipoteichoic acid (n=24), linked, N-acetyl-D-glucosamine + 24 UDP | cytosol | - | 552396.3.peg.201 | -
UAPGR: UDP-N-acetylenolpyruvoylglucosamine reductase | proton + Nicotinamide adenine dinucleotide phosphate - reduced + UDP-N-acetyl-3-O-(1-carboxyvinyl)-D-glucosamine => Nicotinamide adenine dinucleotide phosphate + UDP-N-acetylmuramate | cytosol | 1.3.1.98 | 552396.3.peg.1267 | -
UDCPDPS: Undecaprenyl diphosphate synthase | Farnesyl diphosphate + 8 Isopentenyl diphosphate => 8 Diphosphate + Undecaprenyl diphosphate | cytosol | 2.5.1, 2.5.1.31, 2.5.1. | - | -